One subsystem of Model Exported from COBRA Toolbox (hongzhonglu/yeast_GEM_multi_omics_analysis), a genome-scale metabolic model of Saccharomyces cerevisiae S288C: 26 reactions and 42 genes.

1. mitochondrial alcohol dehydrogenase
   acetaldehyde + H+ + NADH -> ethanol + NAD  (cytoplasm)
   Genes: ADH4 [YGL256W] or ADH3 [YMR083W]

2. aldehyde dehydrogenase (acetylaldehyde, NAD)
   acetaldehyde + H2O + NAD -> acetate + 2 H+ + NADH  (cytoplasm)
   Genes: ALD4 [YOR374W]

3. D-fructose 1-phosphate D-glyceraldehyde-3-phosphate-lyase
   D-fructose 1-phosphate <-> D-glyceraldehyde + dihydroxyacetone phosphate  (cytoplasm)
   Genes: FBA1 [YKL060C]

4. fructose-bisphosphate aldolase
   D-fructose 1,6-bisphosphate <-> dihydroxyacetone phosphate + glyceraldehyde 3-phosphate  (cytoplasm)
   Genes: FBA1 [YKL060C]

5. sedoheptulose 1,7-bisphosphate D-glyceraldehyde-3-phosphate-lyase
   sedoheptulose 1,7-bisphosphate <-> D-erythrose 4-phosphate + dihydroxyacetone phosphate  (cytoplasm)
   Genes: FBA1 [YKL060C]

6. triose-phosphate isomerase
   dihydroxyacetone phosphate <-> glyceraldehyde 3-phosphate  (cytoplasm)
   Genes: TPI1 [YDR050C]

7. glyceraldehyde-3-phosphate dehydrogenase
   glyceraldehyde 3-phosphate + NAD + phosphate <-> 1,3-bisphospho-D-glycerate + H+ + NADH  (cytoplasm)
   Genes: TDH3 [YGR192C] or TDH1 [YJL052W] or TDH2 [YJR009C]

8. diphosphoglyceromutase
   1,3-bisphospho-D-glycerate <-> 2,3-bisphospho-D-glyceric acid + H+  (cytoplasm)
   Genes: GPM1 [YKL152C]

9. phosphoglycerate kinase
   1,3-bisphospho-D-glycerate + ADP <-> 3-phosphonato-D-glycerate(3-) + ATP  (cytoplasm)
   Genes: PGK1 [YCR012W]

10. phosphoglycerate mutase
   3-phosphonato-D-glycerate(3-) <-> 2-phospho-D-glyceric acid  (cytoplasm)
   Genes: YOR283W or GPM1 [YKL152C]

11. enolase
   2-phospho-D-glyceric acid <-> H2O + phosphoenolpyruvate  (cytoplasm)
   Genes: ERR2 [YPL281C] or ENO1 [YGR254W] or ENO2 [YHR174W] or ERR3 [YMR323W] or ERR1 [YOR393W]

12. pyruvate kinase
   ADP + H+ + phosphoenolpyruvate -> ATP + pyruvate  (cytoplasm)
   Genes: CDC19 [YAL038W] or PYK2 [YOR347C]

13. pyruvate decarboxylase
   H+ + pyruvate -> acetaldehyde + CO2  (cytoplasm)
   Genes: PDC6 [YGR087C] or PDC1 [YLR044C] or PDC5 [YLR134W]

14. aldehyde dehydrogenase (acetaldehyde, NADP)
   acetaldehyde + H2O + NADP(+) -> acetate + 2 H+ + NADPH  (cytoplasm)
   Genes: ALD6 [YPL061W]

15. pyruvate decarboxylase (acetoin-forming)
   acetaldehyde + H+ + pyruvate -> (R)-acetoin + CO2  (cytoplasm)
   Genes: PDC6 [YGR087C] or PDC1 [YLR044C] or PDC5 [YLR134W]

16. alcohol dehydrogenase, (acetaldehyde to ethanol)
   acetaldehyde + H+ + NADH -> ethanol + NAD  (cytoplasm)
   Genes: ADH5 [YBR145W] or ADH1 [YOL086C]

17. acetaldehyde dehydrogenase
   acetaldehyde + H2O + NAD -> acetate + 2 H+ + NADH  (cytoplasm)
   Genes: HFD1 [YMR110C] or ALD2 [YMR170C] or ALD5 [YER073W] or ALD4 [YOR374W]
   Note: MetaNetX ID curated (PR #220) | KEGG ID curated (PR #220) | model.S(601,851) curated (PR #222)

18. hexokinase (D-fructose:ATP)
   ATP + D-fructose -> ADP + D-fructose 6-phosphate + H+  (cytoplasm)
   Genes: NGK1 [YLR446W] or HXK1 [YFR053C] or HXK2 [YGL253W]

19. glucose-6-phosphate isomerase
   D-glucose 6-phosphate <-> D-fructose 6-phosphate  (cytoplasm)
   Genes: PGI1 [YBR196C]
   Note: alternative MetaNetX ID MNXR130328 (PR #220)

20. phosphofructokinase
   ATP + D-fructose 6-phosphate -> ADP + D-fructose 1,6-bisphosphate + H+  (cytoplasm)
   Genes: PFK1 [YGR240C] and PFK2 [YMR205C]

21. hexokinase (D-glucose:ATP)
   ATP + D-glucose -> ADP + D-glucose 6-phosphate + H+  (cytoplasm)
   Genes: NGK1 [YLR446W] or GLK1 [YCL040W] or HXK1 [YFR053C] or HXK2 [YGL253W] or EMI2 [YDR516C]

22. hexokinase (D-mannose:ATP)
   ATP + D-mannose -> ADP + D-mannose 6-phosphate + H+  (cytoplasm)
   Genes: NGK1 [YLR446W] or HXK1 [YFR053C] or HXK2 [YGL253W]

23. pyruvate dehydrogenase
   CoA + NAD + pyruvate -> acetyl-CoA + CO2 + NADH  (cytoplasm)
   Genes: PDB1 [YBR221C] and PDA1 [YER178W] and LPD1 [YFL018C] and PDX1 [YGR193C] and LAT1 [YNL071W]

24. alpha-D-Glucose 6-phosphate ketol-isomerase
   alpha-D-Glucose 6-phosphate <-> beta-D-Glucose 6-phosphate  (cytoplasm)
   Genes: YMR099C
   Note: added after new annotation (PR #142)

25. phosphofructokinase (s7p)
   ATP + sedoheptulose 7-phosphate -> ADP + H+ + sedoheptulose 1,7-bisphosphate  (cytoplasm)
   Genes: PFK1 [YGR240C] and PFK2 [YMR205C]

26. sedoheptulose bisphosphatase
   H2O + sedoheptulose 1,7-bisphosphate -> phosphate + sedoheptulose 7-phosphate  (cytoplasm)
   Genes: SHB17 [YKR043C]
   Note: model.S(610,855) curated (PR #222)

Subsystem: Glycolysis / gluconeogenesis